One subsystem of KBase model GCF_000237145.1, a genome-scale metabolic model of Actinoplanes sp. SE50/110: 17 reactions and 27 genes.
The model file names no subsystems; reactions are grouped by the subsystem or pathway that their identifiers have in BiGG, VMH, KEGG or MetaCyc, so a group may be only a fragment of its pathway.

- NADPH + H+ + Ubiquinone-8 → NADP + Ubiquinol-8 in the cytosol. quinone reductase (EC 1.6.5.2, 1.6.99.6), encoded by ACPL_RS03180.
- 2 H+ [cytosol] + H2 [cytosol] + Ubiquinone-8 [cytosol] → 2 H+ [extracellular space] + Ubiquinol-8 [cytosol]. hydrogenase (ubiquinone-8: 2 protons) (EC 1.18.99.1), encoded by ACPL_RS14555.
- FADH2 + Ubiquinone-8 → FAD + H+ + Ubiquinol-8 in the cytosol. succinate dehyrdogenase, encoded by ACPL_RS08070 and ACPL_RS08075 and ACPL_RS27270 and ACPL_RS37415 and ACPL_RS37410.
- NADH + H+ + 2-Demethylmenaquinone 8 → NAD + 2-Demethylmenaquinol 8 in the cytosol. quinone reductase (EC 1.6.5.2, 1.6.5.3), encoded by ACPL_RS04620 and ACPL_RS26965 and ACPL_RS04205 and ACPL_RS02400.
- NADH [cytosol] + 3.8 H+ [cytosol] + 2-Demethylmenaquinone 8 [cytosol] ⇌ NAD [cytosol] + 2.8 H+ [extracellular space] + 2-Demethylmenaquinol 8 [cytosol]. NADH dehydrogenase (demethylmenaquinone-8 & 2.8 protons) (EC 1.6.5.3), encoded by ACPL_RS03180.
- H2O [cytosol] + D-Glucose [cytosol] + Ubiquinone-8 [extracellular space] → H+ [cytosol] + GLCN [cytosol] + Ubiquinol-8 [extracellular space]. Glucose dehydrogenase (ubiquinone-8 as acceptor), encoded by ACPL_RS13020 and ACPL_RS00825.
- NADH [cytosol] + NADP [cytosol] + 2 H+ [extracellular space] ⇌ NAD [cytosol] + NADPH [cytosol] + 2 H+ [cytosol]. NAD(P) transhydrogenase (EC 1.6.1.1), encoded by ACPL_RS05015 and ACPL_RS05020.
- L-Lactate + Ubiquinone-8 → Pyruvate + Ubiquinol-8 in the cytosol. lactate oxidation (EC 1.1.2.3), encoded by ACPL_RS10380 and ACPL_RS29650 and ACPL_RS09330.
- NADPH + H+ + 2-Demethylmenaquinone 8 → NADP + 2-Demethylmenaquinol 8 in the cytosol. quinone reductase (EC 1.6.5.2, 1.6.99.6), encoded by ACPL_RS03180.
- Formate [cytosol] + 3 H+ [cytosol] + Ubiquinone-8 [cytosol] → CO2 [cytosol] + 2 H+ [extracellular space] + Ubiquinol-8 [cytosol]. formate dehydrogenase (quinone-8: 2 protons) (EC 1.2.2.1), encoded by ACPL_RS27965 and ACPL_RS27960 and ACPL_RS27970.
- 2 H+ [cytosol] + Nitrate [cytosol] + Ubiquinol-8 [cytosol] → H2O [cytosol] + 2 H+ [extracellular space] + Nitrite [cytosol] + Ubiquinone-8 [cytosol]. Nitrate reductase (Ubiquinol-8) (EC 1.7.99.4), encoded by ACPL_RS40140.
- 2 H+ [cytosol] + Nitrate [cytosol] + Menaquinol 8 [cytosol] ⇌ H2O [cytosol] + 2 H+ [extracellular space] + Nitrite [cytosol] + Menaquinone 8 [cytosol]. Nitrate reductase (Menaquinol-8), encoded by ACPL_RS12260 or ACPL_RS40140.
- NADH + H+ + Menaquinone 8 → NAD + Menaquinol 8 in the cytosol. NADH dehydrogenase (menaquinone-8 & 0 protons) (EC 1.6.5.3), encoded by ACPL_RS04620 and ACPL_RS02400 and ACPL_RS04205 and ACPL_RS26965.
- 0.5 O2 [cytosol] + 2 H+ [cytosol] + Menaquinol 8 [cytosol] → H2O [cytosol] + 2 H+ [extracellular space] + Menaquinone 8 [cytosol]. cytochrome oxidase bd (menaquinol-8: 2 protons), encoded by ACPL_RS07725 or ACPL_RS14555 or ACPL_RS07720 or ACPL_RS14560 or ACPL_RS08080.
- NADH [cytosol] + 3 H+ [cytosol] + Menaquinone 8 [cytosol] → NAD [cytosol] + 2 H+ [extracellular space] + Menaquinol 8 [cytosol]. NADH dehydrogenase (menaquinone-8 & 2 protons) (EC 1.6.5.3), encoded by ACPL_RS03180.
- NADPH + H+ + Menaquinone 8 → NADP + Menaquinol 8 in the cytosol. NADPH Quinone Reductase (Menaquinone-8) (EC 1.6.99.6), encoded by ACPL_RS03180.
- L-Lactate + Menaquinone 8 → Pyruvate + Menaquinol 8 in the cytosol. L-Lactate dehydrogenase (menaquinone) (EC 1.1.2.3), encoded by ACPL_RS10380 and ACPL_RS29650 and ACPL_RS09330.

Genes: ACPL_RS03180, ACPL_RS14555, ACPL_RS08070, ACPL_RS08075, ACPL_RS27270, ACPL_RS37415, ACPL_RS37410, ACPL_RS04620, ACPL_RS02400, ACPL_RS04205, ACPL_RS26965, ACPL_RS13020, ACPL_RS00825, ACPL_RS05015, ACPL_RS05020, ACPL_RS10380, ACPL_RS29650, ACPL_RS09330, ACPL_RS27965, ACPL_RS27960, ACPL_RS27970, ACPL_RS12260, ACPL_RS40140, ACPL_RS07725, ACPL_RS07720, ACPL_RS14560, ACPL_RS08080

Subsystem: Oxidative Phosphorylation